One subsystem of filtered-Reactions.tbl (DriesClose/Validation-PaRMMoSaHN), a genome-scale metabolic model of an organism or community that the file does not name: 35 reactions and 7 genes.

- H+ + NADH + But-2-enoyl-[acyl-carrier protein] -> NAD + Butyryl-ACP in the cytosol. Butyryl-[acyl-carrier protein]:malonyl-CoA C-acyltransferase(decarboxylating, oxoacyl- and enoyl-reducing) (EC 1.3.1.9), encoded by BCPNCO_18245 or BCPNCO_18250.
- H+ + Butyryl-ACP + Malonyl-acyl-carrierprotein- -> CO2 + 3-Oxohexanoyl-[acp] + ACP in the cytosol. butyryl-[acyl-carrier protein]:malonyl-[acyl-carrier-protein] C-acyltransferase (decarboxylating) (EC 2.3.1.179, 2.3.1.41), encoded by BCPNCO_10345 or BCPNCO_18235 or BCPNCO_18245 or BCPNCO_18260 or BCPNCO_19560.
- NADP + D-3-Hydroxyhexanoyl-[acp] <-> H+ + NADPH + 3-Oxohexanoyl-[acp] in the cytosol. (3R)-3-Hydroxyhexanoyl-[acyl-carrier-protein]:NADP+ oxidoreductase (EC 2.3.1.86), encoded by BCPNCO_18245.
- Acetyl-CoA + ACP <-> CoA + Acetyl-ACP in the cytosol. acetyl-CoA:[acyl-carrier-protein] S-acetyltransferase (EC 2.3.1.180), encoded by BCPNCO_18245 or BCPNCO_18260.
- H+ + Malonyl-acyl-carrierprotein- + Acetyl-ACP -> CO2 + Acetoacetyl-ACP + ACP in the cytosol. Acyl-[acyl-carrier-protein]:malonyl-[acyl-carrier-protein] C-acyltransferase (decarboxylating) (EC 2.3.1.179, 2.3.1.41), encoded by BCPNCO_10345 or BCPNCO_18235 or BCPNCO_18245 or BCPNCO_18260 or BCPNCO_19560.
- NADP + (R)-3-Hydroxybutanoyl-[acyl-carrier protein] <-> H+ + NADPH + Acetoacetyl-ACP in the cytosol. (3R)-3-Hydroxybutanoyl-[acyl-carrier protein]:NADP+ oxidoreductase (EC 2.3.1.86), encoded by BCPNCO_18245.
- Malonyl-CoA + ACP -> CoA + Malonyl-acyl-carrierprotein- in the cytosol. Malonyl-CoA:[acyl-carrier-protein] S-malonyltransferase (EC 2.3.1.39), encoded by BCPNCO_18245.
- H+ + Octanoyl-ACP + Malonyl-acyl-carrierprotein- -> CO2 + 3-oxodecanoyl-acp + ACP in the cytosol. Octanoyl-[acyl-carrier protein]:malonyl-[acyl-carrier-protein] C-acyltransferase (decarboxylating) (EC 2.3.1.179, 2.3.1.41), encoded by BCPNCO_10345 or BCPNCO_18235 or BCPNCO_18245 or BCPNCO_18260 or BCPNCO_19560.
- H+ + NADPH + 3-oxodecanoyl-acp -> NADP + (R)-3-Hydroxydecanoyl-[acyl-carrier protein] in the cytosol. (3R)-3-Hydroxydecanoyl-[acyl-carrier-protein]:NADP+ oxidoreductase (EC 2.3.1.86), encoded by BCPNCO_18245.
- (R)-3-Hydroxydecanoyl-[acyl-carrier protein] <-> H2O + (2E)-Decenoyl-[acp] in the cytosol. (3R)-3-Hydroxybutanoyl-[acyl-carrier-protein] hydro-lyase (EC 2.3.1.86), encoded by BCPNCO_18245.
- H+ + NADH + (2E)-Decenoyl-[acp] -> NAD + Decanoyl-ACP in the cytosol. Decanoyl-[acyl-carrier protein]:malonyl-CoA C-acyltransferase(decarboxylating, oxoacyl- and enoyl-reducing) (EC 1.3.1.9), encoded by BCPNCO_18245 or BCPNCO_18250.
- H+ + Decanoyl-ACP + Malonyl-acyl-carrierprotein- -> CO2 + 3-oxododecanoyl-acp + ACP in the cytosol. Decanoyl-[acyl-carrier protein]:malonyl-[acyl-carrier-protein] C-acyltransferase (decarboxylating) (EC 2.3.1.179, 2.3.1.41), encoded by BCPNCO_10345 or BCPNCO_18235 or BCPNCO_18245 or BCPNCO_18260 or BCPNCO_19560.
- NADP + D-3-Hydroxydodecanoyl-[acp] <-> H+ + NADPH + 3-oxododecanoyl-acp in the cytosol. (3R)-3-Hydroxydodecanoyl-[acyl-carrier-protein]:NADP+ oxidoreductase (EC 2.3.1.86), encoded by BCPNCO_18245.
- H+ + NADPH + (2E)-Decenoyl-[acp] -> NADP + Decanoyl-ACP in the cytosol. Decanoyl-[acyl-carrier protein]:malonyl-CoA C-acyltransferase(decarboxylating, oxoacyl- and enoyl-reducing and thioester-hydrolysing) (EC 2.3.1.86, 2.3.1.85), encoded by BCPNCO_18245.
- H+ + Myristoyl-ACP + Malonyl-acyl-carrierprotein- -> CO2 + 3-oxohexadecanoyl-acp + ACP in the cytosol. Tetradecanoyl-[acyl-carrier protein]:malonyl-[acyl-carrier-protein] C-acyltransferase (decarboxylating) (EC 2.3.1.179, 2.3.1.41), encoded by BCPNCO_10345 or BCPNCO_18235 or BCPNCO_18245 or BCPNCO_18260 or BCPNCO_19560.
- NADP + R-3-hydroxypalmitoyl-acyl-carrierprotein- <-> H+ + NADPH + 3-oxohexadecanoyl-acp in the cytosol. (3R)-3-Hydroxypalmitoyl-[acyl-carrier-protein]:NADP+ oxidoreductase (EC 2.3.1.86), encoded by BCPNCO_18245.
- H+ + Dodecanoyl-ACP + Malonyl-acyl-carrierprotein- -> CO2 + 3-oxotetradecanoyl-acp + ACP in the cytosol. dodecanoyl-[acyl-carrier-protein]:malonyl-[acyl-carrier-protein] C-acyltransferase (decarboxylating) (EC 2.3.1.179, 2.3.1.41), encoded by BCPNCO_10345 or BCPNCO_18235 or BCPNCO_18245 or BCPNCO_18260 or BCPNCO_19560.
- NADP + HMA <-> H+ + NADPH + 3-oxotetradecanoyl-acp in the cytosol. (3R)-3-Hydroxytetradecanoyl-[acyl-carrier-protein]:NADP+ oxidoreductase (EC 2.3.1.86), encoded by BCPNCO_18245.
- H+ + Hexanoyl-ACP + Malonyl-acyl-carrierprotein- -> CO2 + 3-oxooctanoyl-acp + ACP in the cytosol. hexanoyl-[acyl-carrier protein]:malonyl-[acyl-carrier-protein] C-acyltransferase (decarboxylating) (EC 2.3.1.179, 2.3.1.41), encoded by BCPNCO_10345 or BCPNCO_18235 or BCPNCO_18245 or BCPNCO_18260 or BCPNCO_19560.
- NADP + (R)-3-Hydroxyoctanoyl-[acyl-carrier protein] <-> H+ + NADPH + 3-oxooctanoyl-acp in the cytosol. (3R)-3-Hydroxyoctanoyl-[acyl-carrier-protein]:NADP+ oxidoreductase (EC 2.3.1.86), encoded by BCPNCO_18245.
- H+ + NADH + (2E)-Dodecenoyl-[acp] -> NAD + Dodecanoyl-ACP in the cytosol. Dodecanoyl-[acyl-carrier protein]:malonyl-CoA C-acyltransferase(decarboxylating, oxoacyl- and enoyl-reducing) (EC 1.3.1.9), encoded by BCPNCO_18245 or BCPNCO_18250.
- H2O + Dodecanoyl-ACP -> H+ + ACP + ddca in the cytosol. Dodecanoyl-[acyl-carrier-protein] hydrolase (EC 3.1.2.21), encoded by BCPNCO_18680.
- D-3-Hydroxyhexanoyl-[acp] <-> H2O + (2E)-Hexenoyl-[acp] in the cytosol. (3R)-3-Hydroxybutanoyl-[acyl-carrier-protein] hydro-lyase (EC 2.3.1.86), encoded by BCPNCO_18245.
- H+ + NADH + (2E)-Hexenoyl-[acp] -> NAD + Hexanoyl-ACP in the cytosol. Hexanoyl-[acyl-carrier protein]:malonyl-CoA C-acyltransferase(decarboxylating, oxoacyl- and enoyl-reducing) (EC 1.3.1.9), encoded by BCPNCO_18245 or BCPNCO_18250.
- H+ + NADPH + (2E)-Hexenoyl-[acp] -> NADP + Hexanoyl-ACP in the cytosol. Hexanoyl-[acyl-carrier protein]:oxoacyl- and enoyl-reducing and thioester-hydrolysing) (EC 2.3.1.86, 2.3.1.85), encoded by BCPNCO_18245 or BCPNCO_18250.
- R-3-hydroxypalmitoyl-acyl-carrierprotein- <-> H2O + (2E)-Hexadecenoyl-[acp] in the cytosol. (3R)-3-Hydroxypalmitoyl-[acyl-carrier-protein] hydro-lyase (EC 2.3.1.86), encoded by BCPNCO_18245.
- H+ + NADH + (2E)-Hexadecenoyl-[acp] -> NAD + hexadecanoyl-acp in the cytosol. Hexadecanoyl-[acyl-carrier protein]:malonyl-CoA C-acyltransferase(decarboxylating, oxoacyl- and enoyl-reducing) (EC 1.3.1.9), encoded by BCPNCO_18245 or BCPNCO_18250.
- H+ + NADPH + (2E)-Hexadecenoyl-[acp] -> NADP + hexadecanoyl-acp in the cytosol. Hexadecanoyl-[acyl-carrier protein:malonyl-CoA C-acyltransferase(decarboxylating, oxoacyl- and enoyl-reducing and thioester-hydrolysing) (EC 2.3.1.86, 2.3.1.85), encoded by BCPNCO_18245.
- (R)-3-Hydroxyoctanoyl-[acyl-carrier protein] -> H2O + (2E)-Octenoyl-[acp] in the cytosol. (3R)-3-Hydroxybutanoyl-[acyl-carrier-protein] hydro-lyase (EC 2.3.1.86), encoded by BCPNCO_18245.
- H+ + NADH + (2E)-Octenoyl-[acp] -> NAD + Octanoyl-ACP in the cytosol. Octanoyl-[acyl-carrier protein]:malonyl-CoA C-acyltransferase(decarboxylating, oxoacyl- and enoyl-reducing) (EC 1.3.1.9), encoded by BCPNCO_18245 or BCPNCO_18250.
- H+ + NADPH + (2E)-Octenoyl-[acp] -> NADP + Octanoyl-ACP in the cytosol. Octanoyl-[acyl-carrier protein]:malonyl-CoA C-acyltransferase(decarboxylating, oxoacyl- and enoyl-reducing and thioester-hydrolysing) (EC 2.3.1.86, 2.3.1.85), encoded by BCPNCO_18245 or BCPNCO_18250.
- HMA <-> H2O + (2E)-Tetradecenoyl-[acp] in the cytosol. (3R)-3-Hydroxypalmitoyl-[acyl-carrier-protein] hydro-lyase (EC 2.3.1.86), encoded by BCPNCO_18245.
- H+ + NADH + (2E)-Tetradecenoyl-[acp] -> NAD + Myristoyl-ACP in the cytosol. Tetradecanoyl-[acyl-carrier protein]:malonyl-CoA C-acyltransferase(decarboxylating, oxoacyl- and enoyl-reducing) (EC 1.3.1.9), encoded by BCPNCO_18245 or BCPNCO_18250.
- H+ + NADPH + (2E)-Tetradecenoyl-[acp] -> NADP + Myristoyl-ACP in the cytosol. Tetradecanoyl-[acyl-carrier protein]:malonyl-CoA C-acyltransferase(decarboxylating, oxoacyl- and enoyl-reducing and thioester-hydrolysing) (EC 2.3.1.86, 2.3.1.85), encoded by BCPNCO_18245.
- H+ + NADPH + (2E)-Dodecenoyl-[acp] -> NADP + Dodecanoyl-ACP in the cytosol. Dodecanoyl-[acyl-carrier protein]: malonyl-CoA C-acyltransferase(decarboxylating, oxoacyl- and enoyl-reducing and thioester-hydrolysing) (EC 2.3.1.86, 2.3.1.85), encoded by BCPNCO_18245 or BCPNCO_18250.

Subsystem: palmitate biosynthesis I (type I fatty acid synthase)